Valine, leucine, and isoleucine metabolism in Bacillus cereus BAG1O 1
Subsystem of AGORA2 Bacillus cereus BAG1O 1, a genome-scale metabolic model of Bacillus cereus BAG1O 1, version 2.01. It holds 46 reactions and 66 genes.

reaction | equation | compartment | EC | gene rule | PMID
2MEBCOADH: (S)-2-methylbutanoyl-CoA:enzyme N6-(dihydrolipoyl)lysine S-(2-methylbutanoyl)transferase | 2-methylbutanoyl-CoA(4-) + dihydrolipoamide <-> S-(2-Methylbutanoyl)-dihydrolipoamide + CoA | cytosol | 2.3.1.168 | IC7_RS06015 | -
3MEBCOADH: 3-methylbutanoyl-CoA:enzyme N6-(dihydrolipoyl)lysine | dihydrolipoamide + Isovaleryl-CoA <-> S-(2-Methylbutanoyl)-dihydrolipoamide + CoA | cytosol | 2.3.1.168 | IC7_RS06015 | -
LPAMMBT2 | 2-Methyl-1-hydroxybutyl-TPP + lipoamide <-> S-(2-Methylbutanoyl)-dihydrolipoamide + Thiamine diphosphate | cytosol | 1.2.4.4 | IC7_RS06020 and IC7_RS06025 | -
3MOBDC2: Branched-chain alpha-keto acid dehydrogenase, E1 component, beta subunit (EC 1.2.4.4) | 3-methyl-2-oxobutanoate + H+ + Thiamine diphosphate -> 2-Methyl-1-hydroxypropyl-TPP + CO2 | cytosol | 1.2.4.4 | IC7_RS06020 and IC7_RS06025 | -
LPAMMPT | 2-Methyl-1-hydroxypropyl-TPP + lipoamide <-> S-(2-Methylpropanoyl)-dihydrolipoamide + Thiamine diphosphate | cytosol | 1.2.4.4 | IC7_RS06025 and IC7_RS06020 | -
DHLCOALT: 2-methylpropanoyl-coa[c]:enzyme N6-(dihydrolipoyl)lysine | dihydrolipoamide + isobutyryl-CoA(4-) <-> S-(2-Methylpropanoyl)-dihydrolipoamide + CoA | cytosol | 2.3.1.168 | IC7_RS06015 | -
3MOPDC2: 3 methyl 2 oxopentanoate decarboxylase | 3-methyl-2-oxopentanoate + H+ + Thiamine diphosphate -> 2-Methyl-1-hydroxybutyl-TPP + CO2 | cytosol | 1.2.4.4 | IC7_RS06020 and IC7_RS06025 | -
4MOPDC2: 4-methyl-2-oxopentanoate decarboxylase | 4-methyl-2-oxopentanoate + H+ + Thiamine diphosphate -> 3-Methyl-1-hydroxybutyl-TPP + CO2 | cytosol | 1.2.4.4 | IC7_RS06025 and IC7_RS06020 | -
LPAMMBT | 3-Methyl-1-hydroxybutyl-TPP + lipoamide <-> S-(3-Methylbutanoyl)-dihydrolipoamide + Thiamine diphosphate | cytosol | 1.2.4.4 | IC7_RS06025 and IC7_RS06020 | -
ACHBPL: (S)-2-Aceto-2-hydroxybutanoate pyruvate-lyase (carboxylating) | 2-Oxobutanoate + Hydroxy ethyl Thiamin diphosphate <-> (S)-2-Aceto-2-hydroxybutanoate + Thiamine diphosphate | cytosol | 2.2.1.6 | 1053167.3.1332_6.peg or 1053167.3.1333_7.peg or 1053167.3.1716_6.peg or 1053167.3.1717_8.peg | -
2AHBUTI: (S)-2-Aceto-2-hydroxybutanoate isomerase | (S)-2-Aceto-2-hydroxybutanoate <-> (R)-3-Hydroxy-3-methyl-2-oxopentanoate | cytosol | 1.1.1.86, 5.4.99.3 | (IC7_RS21025 or WP_001151746.1 or IC7_RS19175 or WP_000861119.1) or (WP_000861119.1 or IC7_RS19175 or IC7_RS21025 or WP_001151746.1) | -
23DHMPO: (R)-2,3-Dihydroxy-3-methylpentanoate:NADP+ oxidoreductase | (R)-2,3-Dihydroxy-3-methylpentanoate + NADP+ <-> (R)-3-Hydroxy-3-methyl-2-oxopentanoate + H+ + NADPH | cytosol | 1.1.1.86 | (WP_001151746.1 or IC7_RS21025 or WP_000861119.1 or IC7_RS19175) or (IC7_RS21025 or WP_001151746.1 or WP_000861119.1 or IC7_RS19175) | -
KARA2: ketol-acid reductoisomerase (2-Acetolactate) | (S)-2-Aceto-2-hydroxybutanoate + H+ + NADPH <-> (R)-2,3-Dihydroxy-3-methylpentanoate + NADP+ | cytosol | 1.1.1.86 | 1053167.3.1334.peg or 1053167.3.1718.peg | -
DHAD2: Dihydroxy-acid dehydratase (2,3-dihydroxy-3-methylpentanoate) | (R)-2,3-Dihydroxy-3-methylpentanoate -> 3-methyl-2-oxopentanoate + H2O | cytosol | 4.2.1.9 | 1053167.3.1719.peg | -
ILETA: Isoleucine Transaminase | 2-Oxoglutarate + L-isoleucine <-> 3-methyl-2-oxopentanoate + L-glutamate | cytosol | 2.6.1.42 | 1053167.3.1331_18.peg or 1053167.3.1715_18.peg | -
LEUTA: Leucine Transaminase | 2-Oxoglutarate + L-leucine <-> 4-methyl-2-oxopentanoate + L-glutamate | cytosol | 2.6.1.42, 2.6.1.6, 2.6.1.67 | 1053167.3.1331_18.peg or 1053167.3.1715_18.peg | -
VALTA: Valine Transaminase | 2-Oxoglutarate + L-valine <-> 3-methyl-2-oxobutanoate + L-glutamate | cytosol | 2.6.1.42, 2.6.1.6 | 1053167.3.1331_18.peg or 1053167.3.1715_18.peg | -
3MOBS: 3-methyl-2-oxobutanoate synthase | 3-Carboxy-3-hydroxy-4-methylpentanoate + CoA + H+ <-> 3-methyl-2-oxobutanoate + Acetyl-CoA + H2O | cytosol | 2.3.3.13, 4.1.3.12 | 1053167.3.1335.peg or 1053167.3.3398.peg | -
L_VALMOD: Valine dehydrogenase (NAD+) | H2O + NAD+ + L-valine <-> 3-methyl-2-oxobutanoate + H+ + NADH + Ammonium | cytosol | 1.4.1.23 | 1053167.3.4909.peg | -
ACLS_a: pyruvatethiamin diphosphate acetaldehydetransferase | H+ + Pyruvate + Thiamine diphosphate -> CO2 + Hydroxy ethyl Thiamin diphosphate | cytosol | 2.2.1.6 | IC7_RS25125 or ((IC7_RS21020 or IC7_RS19170 or WP_000822951.1) and (IC7_RS19165 or IC7_RS21015)) or IC7_RS16510 or (IC7_RS05060 and IC7_RS05065) or (WP_000095872.1 or WP_000392594.1 or WP_000103526.1) or IC7_RS25125 | -
ACLS_b: 2-Acetolactate pyruvate-lyase (carboxylating) | (S)-2-Acetolactate + Thiamine diphosphate <-> Hydroxy ethyl Thiamin diphosphate + Pyruvate | cytosol | 2.2.1.6 | 1053167.3.1332_6.peg or 1053167.3.1333_7.peg or 1053167.3.1716_6.peg or 1053167.3.1717_8.peg | -
ACLS: acetolactate synthase | H+ + 2 Pyruvate -> (S)-2-Acetolactate + CO2 | cytosol | 2.2.1.6 | WP_000103526.1 or WP_000392594.1 or WP_000095872.1 | -
ALACI: (S)-2-Acetolactate isomerase | (S)-2-Acetolactate <-> 2-Oxo-3-hydroxyisovalerate | cytosol | 5.4.99.3, 1.1.1.86 | 1053167.3.1334.peg or 1053167.3.1718.peg | -
KARA3: ketol-acid reductoisomerase (2,3-dihydroxy-3-methylbutanoate) | (R)-2,3-Dihydroxy-3-methylbutanoate + NADP+ <-> 2-Oxo-3-hydroxyisovalerate + H+ + NADPH | cytosol | 1.1.1.86 | 1053167.3.1334.peg or 1053167.3.1718.peg | -
KARA1: ketol-acid reductoisomerase (2,3-dihydroxy-3-methylbutanoate) | (R)-2,3-Dihydroxy-3-methylbutanoate + NADP+ <-> (S)-2-Acetolactate + H+ + NADPH | cytosol | 1.1.1.86 | 1053167.3.1334.peg or 1053167.3.1718.peg | -
LPAMS: Lipoamide synthase | S-Acetyldihydrolipoamide + Thiamine diphosphate -> Hydroxy ethyl Thiamin diphosphate + lipoamide | cytosol | 1.2.4.1 | IC7_RS05060 and IC7_RS05065 | -
3HBCOAHL: 3-hydroxyisobutyryl-CoA hydrolase | (S)-3-Hydroxyisobutyryl-CoA + H2O -> 3-hydroxy-2-methylpropanoate + CoA + H+ | cytosol | 3.1.2.4 | (IC7_RS23865 or WP_000134897.1) or (WP_000134897.1 or IC7_RS23865) | -
HIBD: 3 hydroxyisobutyrate dehydrogenase | 3-hydroxy-2-methylpropanoate + NAD+ -> 2-methyl-3-oxopropanoate + H+ + NADH | cytosol | 1.1.1.31 | (WP_000719405.1 or IC7_RS23850) or (IC7_RS10215 or WP_000486357.1) or (IC7_RS23850 or WP_000719405.1) | -
MMSAD1: methylmalonate-semialdehyde dehydrogenase | 2-methyl-3-oxopropanoate + CoA + NAD+ -> CO2 + NADH + Propanoyl-CoA | cytosol | 1.2.1.27 | (IC7_RS02315 or IC7_RS30335) or IC7_RS23855 | -
ACOAD20: (S)-2-methylbutanoyl-CoA:oxygen 2,3-oxidoreductase | 2 2-methylbutanoyl-CoA(4-) + O2 -> 2 2-methylcrotonoyl-CoA(4-) + 2 H2O | cytosol | 1.3.8.1 | IC7_RS11880 or IC7_RS27475 or IC7_RS10205 or IC7_RS23845 or IC7_RS11885 | -
ACOAD8: 3-Methylbutanoyl-CoA:(acceptor) 2,3-oxidoreductase | FAD + Isovaleryl-CoA <-> 3-methylbut-2-enoyl-CoA(4-) + FADH2 | cytosol | 1.3.8.4 | IC7_RS24705 | -
MCCCr: Methylcrotonyl-CoA carboxylase | 3-methylbut-2-enoyl-CoA(4-) + ATP + Bicarbonate <-> trans-3-methylglutaconyl-CoA(5-) + ADP + H+ + phosphate | cytosol | 6.4.1.4 | IC7_RS24730 and IC7_RS24710 | -
MGCOAH: (S)-3-Hydroxy-3-methylglutaryl-CoA hydro-lyase | Hydroxymethylglutaryl-CoA <-> trans-3-methylglutaconyl-CoA(5-) + H2O | cytosol | 4.2.1.18 | IC7_RS24725 or IC7_RS24725 | -
ACOADH2: acyl-CoA dehydrogenase (Isobutiryl-CoA) | 2 isobutyryl-CoA(4-) + O2 -> 2 2-Methylprop-2-enoyl-CoA + 2 H2O | cytosol | 1.3.8.1 | IC7_RS27475 or IC7_RS11880 or IC7_RS10205 or IC7_RS23845 or IC7_RS11885 | -
ALAM: (2S)-alpha-Leucine 2,3-aminomutase | L-leucine <-> (3R)-beta-Leucine | cytosol | - | IC7_RS09490 or WP_000616732.1 or WP_001003908.1 | -
DHAD1: dihydroxy-acid dehydratase (2,3-dihydroxy-3-methylbutanoate) | (R)-2,3-Dihydroxy-3-methylbutanoate -> 3-methyl-2-oxobutanoate + H2O | cytosol | 4.2.1.9 | 1053167.3.1719.peg | -
IPMD2: (2R,3S)-3-methylmalate:NAD+ oxidoreductase | D-erythro-3-Methylmalate + NAD+ -> 2-Oxobutanoate + CO2 + NADH | cytosol | - | 1053167.3.1336.peg | -
IPMDr: 3-isopropylmalate dehydrogenase (EC 1.1.1.85) | 3-Carboxy-2-hydroxy-4-methylpentanoate + NAD+ <-> 3-Carboxy-4-methyl-2-oxopentanoate + H+ + NADH | cytosol | 1.1.1.85 | 1053167.3.1336.peg | -
OMCDC: 2-Oxo-4-methyl-3-carboxypentanoate decarboxylation | 3-Carboxy-4-methyl-2-oxopentanoate + H+ -> 4-methyl-2-oxopentanoate + CO2 | cytosol | 1.1.1.85 | - | -
IPPMIa: 3-isopropylmalate dehydratase | 3-Carboxy-2-hydroxy-4-methylpentanoate <-> 2-Isopropylmaleate + H2O | cytosol | 4.2.1.33 | 1053167.3.1337_15.peg or 1053167.3.1338_16.peg | -
IPPMIb: 2-isopropylmalate hydratase | 2-Isopropylmaleate + H2O <-> 3-Carboxy-3-hydroxy-4-methylpentanoate | cytosol | 4.2.1.33 | 1053167.3.1337_15.peg or 1053167.3.1338_16.peg | -
LLEUD: L-leucine:NAD+ oxidoreductase(deaminating) irreversible | H2O + L-leucine + NAD+ -> 4-methyl-2-oxopentanoate + H+ + NADH + Ammonium | cytosol | - | 1053167.3.4909.peg | -
L_ILE3MRi: ile-L[c]:nad[c]+ oxidoreductase(deaminating) irreversible | H2O + L-isoleucine + NAD+ -> 3-methyl-2-oxopentanoate + H+ + NADH + Ammonium | cytosol | - | 1053167.3.4909.peg | -
MACCOAT: 2-Methylacetyl-CoA thiolase | 2-methylacetoacetyl-CoA(4-) + CoA -> Acetyl-CoA + Propanoyl-CoA | cytosol | 2.3.1.16 | IC7_RS11895 or (IC7_RS03045 or IC7_RS10210 or IC7_RS05330) | -
MMCOAHL: (2R,3S)-2-methylmalyl-CoA hydro-lyase (2-methylfumaryl-CoA-forming) | L-erythro-3-Methylmalyl-CoA <-> H2O + H+ + Mesaconyl-CoA | cytosol | - | WP_000914188.1 or WP_000454184.1 or IC7_RS07750 or WP_000025016.1 or WP_000428757.1 or WP_000776362.1 or WP_002088868.1 | -
MMSAD3: methylmalonate-semialdehyde dehydrogenase (malonic semialdehyde) | CoA + 3-oxopropanoate + NAD+ -> Acetyl-CoA + CO2 + NADH | cytosol | 1.2.1.27 | (IC7_RS02315 or IC7_RS30335) or IC7_RS23855 | -

Genes: WP_001151746.1, IC7_RS21025, WP_000861119.1, IC7_RS19175, IC7_RS06015, IC7_RS23865, WP_000134897.1, IC7_RS06020, IC7_RS06025, 1053167.3.1335.peg, 1053167.3.3398.peg, 1053167.3.1332_6.peg, 1053167.3.1333_7.peg, 1053167.3.1716_6.peg, 1053167.3.1717_8.peg, WP_000103526.1, WP_000392594.1, WP_000095872.1, IC7_RS25125, IC7_RS21020, IC7_RS19170, WP_000822951.1, IC7_RS19165, IC7_RS21015, IC7_RS16510, IC7_RS05060, IC7_RS05065, IC7_RS11880, IC7_RS27475, IC7_RS10205, IC7_RS23845, IC7_RS11885, IC7_RS24705, 1053167.3.1334.peg, 1053167.3.1718.peg, IC7_RS09490, WP_000616732.1, WP_001003908.1, 1053167.3.1719.peg, WP_000719405.1, IC7_RS23850, IC7_RS10215, WP_000486357.1, 1053167.3.1331_18.peg, 1053167.3.1715_18.peg, 1053167.3.1336.peg, 1053167.3.1337_15.peg, 1053167.3.1338_16.peg, 1053167.3.4909.peg, IC7_RS11895, IC7_RS03045, IC7_RS10210, IC7_RS05330, IC7_RS24730, IC7_RS24710, IC7_RS24725, WP_000914188.1, WP_000454184.1, IC7_RS07750, WP_000025016.1, WP_000428757.1, WP_000776362.1, WP_002088868.1, IC7_RS02315, IC7_RS30335, IC7_RS23855